Reactions with no subsystem in Escherichia coli str. K-12 substr. MG1655 (part 9 of 24)
Subsystem of results_no_weight_file (opencobra/cobratoolbox), a genome-scale metabolic model of Escherichia coli str. K-12 substr. MG1655. It holds 6076 reactions.

2092. S-Adenosyl-L-methionine:rRNA (adenosine-2'-O-)-methyltransferase (R01675_e)
   amet + rRNA ⇌ S-Adenosyl-L-homocysteine + rRNA containing a single residue of 2'-O-methyladenosine  (extracellular space)

2093. S-Adenosyl-L-methionine:dimethyl-sulfide S-methyltransferase (R02572_e)
   dms + amet ⇌ S-Adenosyl-L-homocysteine + Trimethylsulfonium  (extracellular space)

2094. S-Adenosyl-L-methionine:protein-L-glutamate O-methyltransferase (R02623_e)
   amet + Protein glutamate ⇌ S-Adenosyl-L-homocysteine + Protein glutamate methyl ester  (extracellular space)

2095. Protein-L-glutamate-O4-methyl-ester acylhydrolase (R02624_e)
   H2O + Protein glutamate methyl ester ⇌ meoh + Protein glutamate  (extracellular space)

2096. Protein glutamine amidohydrolase (R02622_e)
   H2O + Protein glutamine ⇌ NH3 + Protein glutamate  (extracellular space)

2097. Hydorogen-peroxide:hydrogen-peroxide oxidoreductase (R00602_e)
   h2o2 + meoh ⇌ fald + 2 H2O  (extracellular space)

2098. N6-Methyl-L-lysine:oxygen oxidoreductase (demethylating) (R00612_e)
   H2O + O2 + N6-Methyl-L-lysine ⇌ fald + h2o2 + lys-L  (extracellular space)

2099. Erythrulose-1-phosphate formaldehyde-lyase (R01014_e)
   Erythrulose 1-phosphate ⇌ fald + dhap  (extracellular space)

2100. sn-glycerol 3-phosphate:quinone oxidoreductase (R00849_e)
   Glycerol 3-phosphate + C15602 ⇌ dhap + Reduced quinone  (extracellular space)

2101. Cellobiose:quinone 1-oxidoreductase (R02365_e)
   CELB + C15602 ⇌ Reduced quinone + Cellobiose-1,5-lactone  (extracellular space)

2102. Cellobiose:oxygen 1-oxidoreductase (R01442_e)
   O2 + CELB ⇌ h2o2 + Cellobiose-1,5-lactone  (extracellular space)

2103. R06247_e
   C15602 + CELB ⇌ Reduced quinone + (Glc)1(Glc-1,5-lactone)1  (extracellular space)

2104. NADH:quinone oxidoreductase (R07358_e)
   H+ + Nicotinamide adenine dinucleotide - reduced + C15602 ⇌ Nicotinamide adenine dinucleotide + Reduced quinone  (extracellular space)

2105. NADPH:quinone oxidoreductase (R07359_e)
   H+ + Nicotinamide adenine dinucleotide phosphate - reduced + C15602 ⇌ Nicotinamide adenine dinucleotide phosphate + Reduced quinone  (extracellular space)

2106. 1-(beta-D-ribofuranosyl)-1,4-dihydronicotinamide:quinone (R07361_e)
   C15602 + Reduced nicotinamide riboside ⇌ Reduced quinone + rnam  (extracellular space)

2107. quinate:quinone 3-oxidoreductase (R09322_e)
   C15602 + quin ⇌ Reduced quinone + 3dhq  (extracellular space)

2108. R06244_e
   O2 + CELB ⇌ h2o2 + (Glc)1(Glc-1,5-lactone)1  (extracellular space)

2109. Glycerone phosphate phosphohydrolase (alkaline optimum) (R01010_e)
   H2O + dhap ⇌ dha + Phosphate  (extracellular space)

2110. alpha,beta-Dihydroxyethyl-TPP:formaldehyde glycolaldehydetransferase (R06862_e)
   fald + 2-(1,2-Dihydroxyethyl)-TPP ⇌ dha + Thiamine diphosphate  (extracellular space)

2111. 2-Acetolactate pyruvate-lyase (carboxylating) (R03050_e)
   ALCTT + Thiamine diphosphate ⇌ pyr + 2-Hydroxyethyl-ThPP  (extracellular space)

2112. (S)-2-Acetolactate pyruvate-lyase (carboxylating) (R04672_e)
   Thiamine diphosphate + (S)-2-Acetolactate ⇌ pyr + 2-Hydroxyethyl-ThPP  (extracellular space)

2113. (S)-2-Aceto-2-hydroxybutanoate pyruvate-lyase (carboxylating) (R04673_e)
   2-Hydroxyethyl-ThPP + 2-Oxobutanoate ⇌ Thiamine diphosphate + (S)-2-Aceto-2-hydroxybutanoate  (extracellular space)

2114. D-xylulose-5-phosphate:thiamin diphosphate (R06861_e)
   Thiamine diphosphate + xu5p-D ⇌ Glyceraldehyde3-phosphate + 2-(1,2-Dihydroxyethyl)-TPP  (extracellular space)

2115. sn-glycerol-3-phosphate:NADP+ 1-oxidoreductase (R00845_e)
   Glycerol 3-phosphate + Nicotinamide adenine dinucleotide phosphate ⇌ H+ + Nicotinamide adenine dinucleotide phosphate - reduced + Glyceraldehyde3-phosphate  (extracellular space)

2116. rxn01963 (R02721_e)
   pyr + Glyceraldehyde3-phosphate ⇌ 4-Methyl-5-(2-hydroxyethyl)-thiazole  (extracellular space)

2117. D-Sedoheptulose-7-phosphate:thiamin diphosphate (R06863_e)
   Thiamine diphosphate + s7p ⇌ r5p + 2-(1,2-Dihydroxyethyl)-TPP  (extracellular space)

2118. ATP:D-ribose-5-phosphate 1-phosphotransferase (R01050_e)
   r5p + ATP C10H12N5O13P3 ⇌ ADP C10H12N5O10P2 + D-Ribose 1,5-bisphosphate  (extracellular space)

2119. ADP:D-ribose-5-phosphate adenylyltransferase (R01052_e)
   r5p + ADP C10H12N5O10P2 ⇌ Phosphate + ADPribose C15H21N5O14P2  (extracellular space)

2120. omega-N-(ADP-D-ribosyl)-L-arginine ADP-ribosylhydrolase (R01886_e)
   H2O + N(omega)-(ADP-D-ribosyl)-L-arginine ⇌ arg-L + ADPribose C15H21N5O14P2  (extracellular space)

2121. ADP-D-ribosyl-[dinitrogen reductase] ADP-ribosylhydrolase (R03446_e)
   H2O + ADP-D-ribosyl-[dinitrogen reductase] ⇌ ADPribose C15H21N5O14P2 + [Dinitrogen reductase]  (extracellular space)

2122. NAD+:[dinitrogen reductase](ADP-D-ribosyl)transferase (R03447_e)
   Nicotinamide adenine dinucleotide + [Dinitrogen reductase] ⇌ ncam + ADP-D-ribosyl-[dinitrogen reductase]  (extracellular space)

2123. NAD+:protein-L-arginine ADP-D-ribosyltransferase (R00555_e)
   Nicotinamide adenine dinucleotide + L-Arginyl-protein ⇌ ncam + Protein-Nomega-(ADP-D-ribosyl)-L-arginine  (extracellular space)

2124. protein-omega-N-(ADP-D-ribosyl)-L-arginine ADP-ribosylhydrolase (R07626_e)
   H2O + Protein-Nomega-(ADP-D-ribosyl)-L-arginine ⇌ ADPribose C15H21N5O14P2 + L-Arginyl-protein  (extracellular space)

2125. R00167 (R00167_e)
   L-Arginyl-tRNA(Arg) ⇌ L-Arginyl-protein  (extracellular space)

2126. Protein arginine iminohydrolase (R02621_e)
   H2O + L-Arginyl-protein ⇌ NH3 + Protein L-citrulline  (extracellular space)

2127. NAD+:peptide-diphthamide N-(ADP-D-ribosyl)transferase (R04074_e)
   Nicotinamide adenine dinucleotide + Diphthamide ⇌ ncam + EF-2 N-(ADP-D-ribosyl)diphthamide  (extracellular space)

2128. NAD+:poly(adenosine diphosphate D-ribose)ADP-D-ribosyltransferase (R04176_e)
   Nicotinamide adenine dinucleotide ⇌ H+ + ncam  (extracellular space)

2129. L-Tyrosine:L-arginine ligase (AMP-forming) (R00735_e)
   arg-L + ATP C10H12N5O13P3 + L-Tyrosine ⇌ AMP C10H12N5O7P + Diphosphate + Kyotorphin  (extracellular space)

2130. Pyrimidine-5'-nucleotide phosphoribo(deoxyribo)hydrolase (R02171_e)
   H2O + Pyrimidine 5'-nucleotide ⇌ H+ + r5p + Pyrimidine  (extracellular space)

2131. N-D-Ribosylpyrimidine ribohydrolase (R02172_e)
   H2O + N-D-Ribosylpyrimidine ⇌ H+ + rib-D + Pyrimidine  (extracellular space)

2132. Pyrimidine-nucleoside:orthophosphate alpha-D-ribosyltransferase (R02298_e)
   Phosphate + N-D-Ribosylpyrimidine ⇌ H+ + Ribose 1-phosphate + Pyrimidine  (extracellular space)

2133. Purine nucleoside:orthophosphate ribosyltransferase (R08368_e)
   Phosphate + Nebularine ⇌ Ribose 1-phosphate + Purine  (extracellular space)

2134. N-D-ribosylpurine ribohydrolase (R02341_e)
   H2O + Nebularine ⇌ rib-D + Purine  (extracellular space)

2135. D-Ribose:NADP+ 1-oxidoreductase (R01079_e)
   H2O + rib-D + Nicotinamide adenine dinucleotide phosphate ⇌ H+ + Nicotinamide adenine dinucleotide phosphate - reduced + D-Ribonate  (extracellular space)

2136. D-Ribose ketol-isomerase (R01081_e)
   rib-D ⇌ D-Ribulose  (extracellular space)

2137. 1-Methyladenosine ribohydrolase (R03885_e)
   H2O + 1-Methyladenosine ⇌ rib-D + 1-Methyladenine  (extracellular space)

2138. 3-Hydroxybutan-2-one:D-ribose-5-phosphate aldehydetransferase (R02345_e)
   r5p + ACTN ⇌ Acetaldehyde + 1-Deoxy-D-altro-heptulose 7-phosphate  (extracellular space)

2139. (24R,24'R)-Fucosterol-epoxide acetaldehyde-lyase (R03723_e)
   (24R,28R)-Fucosterol epoxide ⇌ Acetaldehyde + Desmosterol; 3beta-cholesta-5,24-dien-3-ol  (extracellular space)

2140. precorrin-5 C1-methyltransferase (R05811_e)
   H2O + amet + Cobalt-precorrin 5 ⇌ Acetaldehyde + S-Adenosyl-L-homocysteine + Cobalt-precorrin 6  (extracellular space)

2141. D-threonine acetaldehyde-lyase (glycine-forming) (R08195_e)
   D-Threonine ⇌ Acetaldehyde + gly  (extracellular space)

2142. rxn11730 (R08196_e)
   D-Allothreonine ⇌ Acetaldehyde + gly  (extracellular space)

2143. Acyl-CoA:glycine N-acyltransferase (R00395_e)
   gly + Acyl-CoA ⇌ Coenzyme A + N-Acylglycine  (extracellular space)

2144. L-Methionine:glyoxylate aminotransferase (R00652_e)
   glx + L-Methionine ⇌ gly + 4-methylthio 2-oxobutyrate  (extracellular space)

2145. D-Methionine:pyruvate aminotransferase (R03001_e)
   pyr + met-D ⇌ L-Alanine + 4-methylthio 2-oxobutyrate  (extracellular space)

2146. L-Alanine:2-oxo-acid aminotransferase (R01261_e)
   2-Oxo acid + L-Alanine ⇌ pyr + L-Amino acid  (extracellular space)

2147. L-amino-aicd:NAD+ oxidoreductase (deaminating) (R01258_e)
   H2O + Nicotinamide adenine dinucleotide + L-Amino acid ⇌ H+ + NH3 + Nicotinamide adenine dinucleotide - reduced + 2-Oxo acid  (extracellular space)

2148. rxn05778 (R00145_e)
   H2O + Nicotinamide adenine dinucleotide + alpha-Amino acid ⇌ H+ + NH3 + Nicotinamide adenine dinucleotide - reduced + 2-Oxo acid  (extracellular space)

2149. rxn05779 (R00146_e)
   H2O + Nicotinamide adenine dinucleotide phosphate + alpha-Amino acid ⇌ H+ + NH3 + Nicotinamide adenine dinucleotide phosphate - reduced + 2-Oxo acid  (extracellular space)

2150. L-aspartate:2-oxo acid aminotransferase (R00493_e)
   asp-L + 2-Oxo acid ⇌ alpha-Amino acid + oaa  (extracellular space)

2151. rxn05977 (R01339_e)
   glu-L + 2-Oxo acid ⇌ akg + alpha-Amino acid  (extracellular space)

2152. alpha-Amino-acid-ester aminoacylhydrolase (R04191_e)
   H2O + alpha-Amino acid ester ⇌ alpha-Amino acid + Alcohol  (extracellular space)

2153. Orthophosphoric-monoester phosphohydrolase (alkaline optimum) (R00626_e)
   H2O + Phosphate monoester ⇌ Phosphate + Alcohol  (extracellular space)

2154. Acetyl-CoA:alcohol O-acetyltransferase (R00627_e)
   Acetyl-CoA + Alcohol ⇌ Coenzyme A + Acetic ester  (extracellular space)

2155. Acetic-ester acetylhydrolase (R00628_e)
   H2O + Acetic ester ⇌ ac + Alcohol  (extracellular space)

2156. rxn05877 (R00629_e)
   paps + Alcohol ⇌ pap + Alkyl sulfate  (extracellular space)

2157. Adenosine 3',5'-bisphosphate 3'(2')-phosphohydrolase (R00188_e)
   H2O + pap ⇌ AMP C10H12N5O7P + Phosphate  (extracellular space)

2158. 3'-Phosphoadenylylsulfate:choline sulfotransferase (R01027_e)
   chol + paps ⇌ pap + Choline sulfate  (extracellular space)

2159. 3'-Phosphoadenylylsulfate:thiol S-sulfotransferase (R01236_e)
   paps + Thiol ⇌ pap + S-Alkyl thiosulfate  (extracellular space)

2160. 3'-Phosphoadenylylsulfate:phenol sulfotransferase (R01242_e)
   paps + Phenol ⇌ pap + Arylsulfate  (extracellular space)

2161. Phenol sulfate sulfohydrolase (R01243_e)
   H2O + Arylsulfate ⇌ so4 + Phenol  (extracellular space)

2162. UDPglucose:phenol beta-D-glucosyltransferase (R01240_e)
   udpg + Phenol ⇌ UDP C9H11N2O12P2 + Aryl beta-D-glucoside  (extracellular space)

2163. UTP:pyruvate O2-phosphotransferase (R00659_e)
   pyr + UTP C9H11N2O15P3 ⇌ UDP C9H11N2O12P2 + pep  (extracellular space)

2164. Phosphoenolpyruvate phosphohydrolase (R00208_e)
   H2O + pep ⇌ Phosphate + pyr  (extracellular space)

2165. 2,3-Diaminopropionate ammonia-lyase (R00195_e)
   2,3-diaminopropionate + H2O ⇌ pyr + 2 NH3  (extracellular space)

2166. O-Carbamoyl-L-serine ammonia-lyase (pyruvate-forming) (R00213_e)
   H2O + O-Carbamoyl-L-serine ⇌ CO2 + pyr + 2 NH3  (extracellular space)

2167. serine ammonia-lyase (pyruvate-forming) (R00223_e)
   2-Amino-3-hydroxypropionic acid ⇌ pyr + NH3  (extracellular space)

2168. L-Serine-O-sulfate ammonia-lyase (pyruvate-forming) (R00532_e)
   H2O + L-Serine O-sulfate ⇌ pyr + so4 + NH3  (extracellular space)

2169. 3-Acylpyruvate acylhydrolase (R00543_e)
   H2O + 3-Acylpyruvate ⇌ pyr + Carboxylic acid  (extracellular space)

2170. Acyl-CoA hydrolase (R00383_e)
   H2O + Acyl-CoA ⇌ Coenzyme A + Carboxylic acid  (extracellular space)

2171. Aldehyde:NAD+ oxidoreductase (R00538_e)
   H2O + Nicotinamide adenine dinucleotide + RCHO ⇌ H+ + Nicotinamide adenine dinucleotide - reduced + Carboxylic acid  (extracellular space)

2172. Acyl phosphate phosphohydrolase (R00539_e)
   H2O + Acyl phosphate ⇌ Phosphate + Carboxylic acid  (extracellular space)

2173. 5'-Acylphosphoadenosine acylhydrolase (R00542_e)
   H2O + 5'-Acylphosphoadenosine ⇌ AMP C10H12N5O7P + Carboxylic acid  (extracellular space)

2174. N6-Acyl-L-lysine amidohydrolase (R00545_e)
   H2O + N6-Acyl-L-lysine ⇌ lys-L + Carboxylic acid  (extracellular space)

2175. N-Acyl-L-aspartate amidohydrolase (R00546_e)
   H2O + N-Acyl-L-aspartate ⇌ asp-L + Carboxylic acid  (extracellular space)

2176. S-Acylglutathione hydrolase (R00547_e)
   H2O + S-Acylglutathione ⇌ Reduced glutathione + Carboxylic acid  (extracellular space)

2177. Carboxylic-ester hydrolase (R00630_e)
   H2O + Ester ⇌ Carboxylic acid + Alcohol  (extracellular space)

2178. aldehyde:NADP+ oxidoreductase (R00634_e)
   H2O + Nicotinamide adenine dinucleotide phosphate + RCHO ⇌ H+ + Nicotinamide adenine dinucleotide phosphate - reduced + Carboxylic acid  (extracellular space)

2179. Aldehyde:oxygen oxidoreductase (R00635_e)
   H2O + O2 + RCHO ⇌ h2o2 + Carboxylic acid  (extracellular space)

2180. Acylcholine acylhydrolase (R01029_e)
   H2O + Acylcholine ⇌ chol + Carboxylic acid  (extracellular space)

2181. N-Acyl-L-amino-acid amidohydrolase (R01263_e)
   H2O + N-Acyl-L-amino acid ⇌ Carboxylic acid + L-Amino acid  (extracellular space)

2182. Phosphatidylcholine 2-acylhydrolase (R01313_e)
   H2O + Lecithin ⇌ Carboxylic acid + 2-Lysolecithin  (extracellular space)

2183. Phosphatidylcholine 1-acylhydrolase (R01314_e)
   H2O + Lecithin ⇌ Carboxylic acid + 3-Lysolecithin  (extracellular space)

2184. triacylglycerol acylhydrolase (R01369_e)
   H2O + Triglyceride ⇌ Carboxylic acid + 1,2-Diacyl-sn-glycerol  (extracellular space)

2185. N-Acylsphingosine amidohydrolase (R01493_e)
   H2O + Ceramide ⇌ Carboxylic acid + Sphingoid  (extracellular space)

2186. N-Acyl-D-glutamate amidohydrolase (R01581_e)
   H2O + N-Acyl-D-glutamate ⇌ glu-D + Carboxylic acid  (extracellular space)

2187. Anilide amidohydrolase (R01862_e)
   H2O + Anilide ⇌ Carboxylic acid + Aniline  (extracellular space)

2188. N-Acyl-D-aspartate amidohydrolase (R02182_e)
   H2O + N-Acyl-D-aspartate ⇌ D-Aspartate + Carboxylic acid  (extracellular space)

2189. 2-Acyl-sn-glycero-3-phosphocholine acylhydrolase (R02744_e)
   g3pc + Carboxylic acid ⇌ H2O + 3-Lysolecithin  (extracellular space)

2190. Lysolecithin 2,3-acylmutase (R03334_e)
   3-Lysolecithin ⇌ 2-Lysolecithin  (extracellular space)

2191. 3-sn-Phosphatidylcholine:dolichol O-acyltransferase (R04227_e)
   Dolichol + Lecithin ⇌ 2-Lysolecithin + Acyldolichol  (extracellular space)

2192. Phosphatidylcholine:retinol-(cellular-retinol-binding-protein) (R04514_e)
   Lecithin + Retinol ⇌ 3-Lysolecithin + Retinyl-ester-(cellular-retinol-binding-protein)  (extracellular space)

2193. 1,2-Diacyl-3-beta-D-galactosyl-sn-glycerol acylhydrolase (R03467_e)
   2 H2O + MGDG ⇌ 2 Carboxylic acid + Galactosylglycerol  (extracellular space)

2194. Alkanal,reduced-FMN:oxygen oxidoreductase (1-hydroxylating, (R03536_e)
   O2 + Reduced FMN + RCHO ⇌ H2O + FMN C17H19N4O9P + Carboxylic acid + hn  (extracellular space)

2195. Acyl-phosphate:D-hexose phosphotransferase (R03841_e)
   Acyl phosphate + D-Hexose ⇌ Carboxylic acid + D-Hexose phosphate  (extracellular space)

2196. Monocarboxylic acid amide amidohydrolase (R03909_e)
   H2O + Monocarboxylic acid amide ⇌ NH3 + Carboxylic acid  (extracellular space)

2197. rxn07056 (R06134_e)
   H2O + Amide ⇌ NH3 + Carboxylic acid  (extracellular space)

2198. acyl-phosphate:D-glucose phosphotransferase (R08404_e)
   D-Glucose + Acyl phosphate ⇌ g6p + Carboxylic acid  (extracellular space)

2199. acyl-phosphate:D-mannose phosphotransferase (R08405_e)
   man + Acyl phosphate ⇌ D-Mannose 6-phosphate + Carboxylic acid  (extracellular space)

2200. acyl-phosphate:D-fructose phosphotransferase (R08406_e)
   fru + Acyl phosphate ⇌ f6p + Carboxylic acid  (extracellular space)

2201. acyl-phosphate:D-fructose phosphotransferase (R08407_e)
   fru + Acyl phosphate ⇌ Carboxylic acid + D-fructose-1-phosphate  (extracellular space)

2202. rxn12188 (R08548_e)
   H2O + D-fructose-1-phosphate ⇌ fru + Phosphate  (extracellular space)

2203. xylose isomerase (R00307_e)
   D-Glucose ⇌ fru  (extracellular space)

2204. ATP:D-fructose 6-phosphotransferase (R00760_e)
   fru + ATP C10H12N5O13P3 ⇌ f6p + ADP C10H12N5O10P2  (extracellular space)

2205. D-Mannitol-1-phosphate:NAD+ 5-oxidoreductase (R00758_e)
   Nicotinamide adenine dinucleotide + D-Mannitol 1-phosphate ⇌ f6p + H+ + Nicotinamide adenine dinucleotide - reduced  (extracellular space)

2206. D-Fructose-2,6-bisphosphate 2-phosphohydrolase (R00763_e)
   H2O + D-Fructose 2,6-bisphosphate ⇌ f6p + Phosphate  (extracellular space)

2207. Pyrophosphate:D-fructose-6-phosphate 1-phosphotransferase (R00764_e)
   f6p + Diphosphate ⇌ Phosphate + fdp  (extracellular space)

2208. CTP:D-fructose-6-phosphate 1-phosphotransferase (R00767_e)
   f6p + CTP C9H12N3O14P3 ⇌ CDP C9H12N3O11P2 + fdp  (extracellular space)

2209. CTP:pyruvate O2-phosphotransferase (R00572_e)
   pyr + CTP C9H12N3O14P3 ⇌ pep + CDP C9H12N3O11P2  (extracellular space)

2210. ITP:pyruvate O2-phosphotransferase (R00724_e)
   pyr + ITP C10H11N4O14P3 ⇌ IDP C10H11N4O11P2 + pep  (extracellular space)

2211. ADP aminohydrolase (R00123_e)
   H2O + ADP C10H12N5O10P2 ⇌ NH3 + IDP C10H11N4O11P2  (extracellular space)

2212. ITP:D-hexose 6-phosphotransferase (R00725_e)
   D-Glucose + ITP C10H11N4O14P3 ⇌ g6p + IDP C10H11N4O11P2  (extracellular space)

2213. D-Glucose-6-phosphate ketol-isomerase (R00771_e)
   g6p ⇌ f6p  (extracellular space)

2214. UTP:D-fructose-6-phosphate 1-phosphotransferase (R00769_e)
   f6p + UTP C9H11N2O15P3 ⇌ UDP C9H11N2O12P2 + fdp  (extracellular space)

2215. ITP:D-fructose-6-phosphate 1-phosphotransferase (R00770_e)
   f6p + ITP C10H11N4O14P3 ⇌ IDP C10H11N4O11P2 + fdp  (extracellular space)

2216. ADP:D-fructose-6-phosphate 1-phosphotransferase (R05805_e)
   f6p + ADP C10H12N5O10P2 ⇌ AMP C10H12N5O7P + fdp  (extracellular space)

2217. R09100 (R09100_e)
   fdp ⇌ 3pg  (extracellular space)

2218. 3-Phospho-D-glyceroyl phosphate phosphohydrolase (R01515_e)
   H2O + 3-Phospho-D-glyceroyl phosphate ⇌ Phosphate + 3pg  (extracellular space)

2219. GTP:3-phospho-D-glycerate 1-phosphotransferase (R01517_e)
   GTP C10H12N5O14P3 + 3pg ⇌ GDP C10H12N5O11P2 + 3-Phospho-D-glyceroyl phosphate  (extracellular space)

2220. 3-Phospho-D-glyceroyl-phosphate:polyphosphate phosphotransferase (R02188_e)
   3-Phospho-D-glyceroyl phosphate ⇌ 3pg  (extracellular space)

2221. ITP:D-hexose 6-phosphotransferase (R00876_e)
   fru + ITP C10H11N4O14P3 ⇌ f6p + IDP C10H11N4O11P2  (extracellular space)

2222. D-Mannose-6-phosphate ketol-isomerase (R00772_e)
   D-Mannose 6-phosphate ⇌ f6p  (extracellular space)

2223. dATP:D-hexose 6-phosphotransferase (R01140_e)
   fru + DATP C10H12N5O12P3 ⇌ f6p + DADP C10H12N5O9P2  (extracellular space)

2224. dATP:D-hexose 6-phosphotransferase (R01139_e)
   D-Glucose + DATP C10H12N5O12P3 ⇌ g6p + DADP C10H12N5O9P2  (extracellular space)

2225. dATP:D-hexose 6-phosphotransferase (R01330_e)
   man + DATP C10H12N5O12P3 ⇌ D-Mannose 6-phosphate + DADP C10H12N5O9P2  (extracellular space)

2226. dATP:D-hexose 6-phosphotransferase (R01965_e)
   gam + DATP C10H12N5O12P3 ⇌ D-Glucosamine 6-phosphate + DADP C10H12N5O9P2  (extracellular space)

2227. dATP:D-hexose 6-phosphotransferase (R02850_e)
   DATP C10H12N5O12P3 + D-Hexose ⇌ DADP C10H12N5O9P2 + D-Hexose 6-phosphate  (extracellular space)

2228. ATP:D-hexose 6-phosphotransferase (R02848_e)
   ATP C10H12N5O13P3 + D-Hexose ⇌ ADP C10H12N5O10P2 + D-Hexose 6-phosphate  (extracellular space)

2229. ITP:D-hexose 6-phosphotransferase (R02849_e)
   ITP C10H11N4O14P3 + D-Hexose ⇌ IDP C10H11N4O11P2 + D-Hexose 6-phosphate  (extracellular space)

2230. ITP:D-hexose 6-phosphotransferase (R01327_e)
   man + ITP C10H11N4O14P3 ⇌ D-Mannose 6-phosphate + IDP C10H11N4O11P2  (extracellular space)

2231. ITP:D-hexose 6-phosphotransferase (R01964_e)
   gam + ITP C10H11N4O14P3 ⇌ D-Glucosamine 6-phosphate + IDP C10H11N4O11P2  (extracellular space)

2232. Itaconate:CoA ligase (IDP-forming) (R02406_e)
   ITP C10H11N4O14P3 + Coenzyme A + Itaconate ⇌ Phosphate + IDP C10H11N4O11P2 + Itaconyl-CoA  (extracellular space)

2233. Citramalyl-CoA hydro-lyase (R02490_e)
   Citramalyl-CoA ⇌ H2O + Itaconyl-CoA  (extracellular space)

2234. ITP:D-hexose 6-phosphotransferase (R02867_e)
   ITP C10H11N4O14P3 + Sorbitol ⇌ IDP C10H11N4O11P2 + D-Sorbitol 6-phosphate  (extracellular space)

2235. ATP:D-hexose 6-phosphotransferase (R02865_e)
   ATP C10H12N5O13P3 + Sorbitol ⇌ ADP C10H12N5O10P2 + D-Sorbitol 6-phosphate  (extracellular space)

2236. dATP:D-hexose 6-phosphotransferase (R02868_e)
   DATP C10H12N5O12P3 + Sorbitol ⇌ D-Sorbitol 6-phosphate + DADP C10H12N5O9P2  (extracellular space)

2237. 6-Phospho-beta-D-glucosyl-(1,4)-D-gluxose glucohydrolase (R00839_e)
   H2O + cellobiose 6-phoshate ⇌ g6p + D-Glucose  (extracellular space)

2238. D-Glucose-1-phosphate:D-glucose-1-phosphate 6-phosphotransferase (R00016_e)
   2 g1p ⇌ D-Glucose + D-glucose-1,6-biphosphate  (extracellular space)

2239. D-Glucose:NAD+ 1-oxidoreductase (R00300_e)
   D-Glucose + Nicotinamide adenine dinucleotide ⇌ H+ + Nicotinamide adenine dinucleotide - reduced + Gluconolactone  (extracellular space)

2240. Sinapoyl-CoA:glucarolactone O-(hydroxycinnamoyl)transferase (R03861_e)
   Gluconolactone + Sinapoyl-CoA ⇌ Coenzyme A + O-Sinapoylglucarolactone  (extracellular space)

2241. D-Glucose:NADP+ 1-oxidoreductase (R00301_e)
   D-Glucose + Nicotinamide adenine dinucleotide phosphate ⇌ H+ + Nicotinamide adenine dinucleotide phosphate - reduced + D-Glucono-1,4-lactone  (extracellular space)

2242. Pyranose:oxygen 2-oxidoreductase (R00302_e)
   O2 + D-Glucose ⇌ h2o2 + 2-Dehydro-D-glucose  (extracellular space)

2243. 6-Acetyl-D-glucose acetylhydrolase (R00327_e)
   H2O + acglc-D ⇌ ac + D-Glucose  (extracellular space)

2244. GDPglucose glucohydrolase (R00337_e)
   H2O + GDP-glucose ⇌ GDP C10H12N5O11P2 + D-Glucose  (extracellular space)

2245. D-Glucose 6-sulfate sulfohydrolase (R00534_e)
   H2O + D-Glucose 6-sulfate ⇌ so4 + D-Glucose  (extracellular space)

2246. D-Glucose-1-phosphate:riboflavin 5'-phosphotransferase (R00550_e)
   g1p + Riboflavin C17H20N4O6 ⇌ D-Glucose + FMN C17H19N4O9P  (extracellular space)

2247. sn-Glycerol-3-phosphate:D-glucose 6-phosphotransferase (R00850_e)
   Glycerol 3-phosphate + D-Glucose ⇌ g6p + glyc  (extracellular space)

2248. Polyphosphate:D-glucose 6-phosphotransferase (R02185_e)
   D-Glucose ⇌ g6p  (extracellular space)

2249. trehalose 6-phosphate:phosphate b-D-glucosyltransferase (R05767_e)
   Phosphate + Alpha,alpha'-Trehalose 6-phosphate ⇌ g6p + beta-D-Glucose 1-phosphate  (extracellular space)

2250. R06112_e
   H2O + (Glc)2(P)1 ⇌ g6p + D-Glucose  (extracellular space)

2251. Lactose galactohydrolase (R01100_e)
   H2O + lcts ⇌ gal + D-Glucose  (extracellular space)

2252. Cholesteryl-beta-D-glucoside glucohydrolase (R01460_e)
   H2O + Cholesteryl-beta-D-glucoside ⇌ D-Glucose + Chsterol c  (extracellular space)

2253. 1-O-trans-Cinnamoyl-beta-D-glucopyranose:alcohol (R04409_e)
   meoh + trans-Cinnamoyl beta-D-glucoside ⇌ D-Glucose + Methyl cinnamate  (extracellular space)

2254. 1-O-trans-Cinnamoyl-beta-D-glucopyranose:alcohol (R04410_e)
   etoh + trans-Cinnamoyl beta-D-glucoside ⇌ D-Glucose + Ethyl cinnamate  (extracellular space)

2255. 1-O-trans-Cinnamoyl-beta-D-glucopyranose:alcohol (R04411_e)
   Alcohol + trans-Cinnamoyl beta-D-glucoside ⇌ D-Glucose + Alkyl cinnamate  (extracellular space)

2256. Protein-alpha-D-glucosyl-1,2-beta-D-galactosyl-L-hydroxylysine (R04503_e)
   H2O + Protein alpha-D-glucosyl-1,2-beta-D-galactosyl-L-hydroxylysine ⇌ D-Glucose + Protein beta-D-galactosyl-L-hydroxylysine  (extracellular space)

2257. Cyanoglycoside glucohydrolase (R04949_e)
   H2O + Cyanoglycoside ⇌ D-Glucose + Cyanohydrin  (extracellular space)

2258. 1-O-trans-Cinnamoyl-beta-D-glucopyranose:alcohol (R05061_e)
   trans-Cinnamoyl beta-D-glucoside + Optal ⇌ D-Glucose + Propyl cinnamate  (extracellular space)

2259. sucrose:2,1-beta-D-fructan 1-beta-D-fructosyltransferase (R06059_e)
   Sucrose ⇌ D-Glucose  (extracellular space)

2260. R06079_e
   D-Glucose + G10499(n+1) ⇌ Sucrose  (extracellular space)

2261. sucrose:1,4-alpha-D-glucan 4-alpha-D-glucosyltransferase (R06052_e)
   Sucrose ⇌ fru  (extracellular space)

2262. sucrose:1,6-alpha-D-glucan 6-alpha-D-glucosyltransferase (R06066_e)
   Sucrose + G10502(n) ⇌ fru + G10502(n+1)  (extracellular space)

2263. R06208_e
   H2O + G10535(n+1) ⇌ fru + G10535(n)  (extracellular space)

2264. ADP-glucose:D-fructose 2-alpha-D-glucosyltransferase (R08676_e)
   sucr + ADP C10H12N5O10P2 ⇌ fru + ADPglucose C16H23N5O15P2  (extracellular space)

2265. ADPglucose:protein 4-alpha-D-glucosyltransferase (R02420_e)
   Protein + ADPglucose C16H23N5O15P2 ⇌ ADP C10H12N5O10P2 + alpha-D-Glucosyl-protein  (extracellular space)

2266. ADP:alpha-D-aldose-1-phosphate adenylyltransferase (R08515_e)
   g1p + ADP C10H12N5O10P2 ⇌ Phosphate + ADPglucose C16H23N5O15P2  (extracellular space)

2267. UDPgalactose:sucrose 6F-alpha-D-galactosyltransferase (R06130_e)
   UDP-galactose + Sucrose ⇌ UDP + Planteose  (extracellular space)

2268. R06135_e
   2 Sucrose ⇌ D-Glucose + (Fruf)2(Glc)1  (extracellular space)

2269. Lactose galactohydrolase (R06114_e)
   H2O + LACT ⇌ gal + D-Glucose  (extracellular space)

2270. Exo-1,3-beta-glucan glucohydrase, extracellular (R06204_e)
   H2O ⇌ D-Glucose  (extracellular space)

2271. phosphoramidate:hexose 1-phosphotransferase (R08514_e)
   D-Glucose + Phosphoramidate ⇌ g1p + NH3  (extracellular space)

2272. alpha-D-Glucose-1-phosphate:alpha-D-glucose-1-phosphate (R00957_e)
   2 g1p + H2O ⇌ malt + 2 Phosphate  (extracellular space)

2273. Acetyl-CoA:maltose O-acetyltransferase (R01556_e)
   malt + Acetyl-CoA ⇌ Coenzyme A + Acetyl-maltose  (extracellular space)

2274. 6-(D-Glucose-1-phospho)-D-mannosylglycoprotein (R04180_e)
   H2O + Glycoprotein 6-(D-glucose-1-phospho)-D-mannose ⇌ g1p + Glycoprotein D-mannose  (extracellular space)

2275. UDPglucose:glycoprotein-D-mannose glucosephosphotransferase (R04179_e)
   udpg + Glycoprotein D-mannose ⇌ UMP C9H11N2O9P + Glycoprotein 6-(D-glucose-1-phospho)-D-mannose  (extracellular space)

2276. UDPgalactose:UDP-N-acetyl-D-glucosamine galactosephosphotransferase (R00504_e)
   UDP-N-acetyl-D-glucosamine + UDPgalactose ⇌ UMP C9H11N2O9P + UDP-N-acetyl-6-(D-galactose-1-phospho)-D-glucosamine  (extracellular space)

2277. UDP-sugar sugarphosphohydrolase (R03986_e)
   H2O + UDP-sugar ⇌ UMP C9H11N2O9P + beta-L-Aldose 1-phosphate  (extracellular space)

2278. ADP:alpha-D-aldose-1-phosphate adenylyltransferase (R03142_e)
   ADP C10H12N5O10P2 + beta-L-Aldose 1-phosphate ⇌ Phosphate + ADP-aldose  (extracellular space)

2279. NDP:alpha-D-aldose-1-phosphate nucleotidyltransferase (R03143_e)
   NDP + beta-L-Aldose 1-phosphate ⇌ Phosphate + NDP-aldose  (extracellular space)

2280. NTP:hexose-1-phosphate nucleotidyltransferase (R03149_e)
   NTP + beta-L-Aldose 1-phosphate ⇌ Diphosphate + NDP-hexose  (extracellular space)

2281. ADP-sugar sugarphosphohydrolase (R03570_e)
   H2O + ADP-sugar ⇌ AMP C10H12N5O7P + beta-L-Aldose 1-phosphate  (extracellular space)

2282. UTP:monosaccharide-1-phosphate uridylyltransferase (R08845_e)
   UTP C9H11N2O15P3 + beta-L-Aldose 1-phosphate ⇌ Diphosphate + UDP-sugar  (extracellular space)

2283. UDP-N-acetyl-D-glucosamine:lysosomal-enzyme (R04291_e)
   UDP-N-acetyl-D-glucosamine + Lysosomal-enzyme D-mannose ⇌ UMP C9H11N2O9P + Lysosomal-enzyme N-acetyl-D-glucosaminyl-phospho-D-mannose  (extracellular space)

2284. R06018 (R06018_e)
   Phosphate ⇌ g1p + G10477(n-1)  (extracellular space)

2285. 1,4-beta-D-oligo-D-glucan:phosphate alpha-D-glucosyltransferase (R06022_e)
   Phosphate ⇌ g1p + G10481(n-1)  (extracellular space)

2286. 1,4-alpha-D-glucan:phosphate alpha-D-glucosyltransferase (R06050_e)
   Phosphate ⇌ g1p  (extracellular space)

2287. alpha-D-Glucose-1-phosphate:alpha-D-glucose-1-phosphate (R06061_e)
   2 g1p ⇌ 2 Phosphate + Maltose  (extracellular space)

2288. R06159 (R06159_e)
   Dextrin ⇌ Maltose + Amylose  (extracellular space)

2289. Acetyl-CoA:maltose O-acetyltransferase (R06251_e)
   Acetyl-CoA + Maltose ⇌ Coenzyme A + Acetyl-maltose  (extracellular space)

2290. R06158 (R06158_e)
   H2O + Dextrin ⇌ ALPHA-D-GLUCOSE + Amylose  (extracellular space)

2291. R06078 (R06078_e)
   H2O ⇌ ALPHA-D-GLUCOSE  (extracellular space)

2292. R06080 (R06080_e)
   H2O + Brachiose ⇌ 2 ALPHA-D-GLUCOSE  (extracellular space)

2293. R06199 (R06199_e)
   H2O + G10545(n+1) ⇌ ALPHA-D-GLUCOSE  (extracellular space)

2294. R06160 (R06160_e)
   H2O + Cyclomaltodextrin ⇌ Amylose  (extracellular space)

2295. R06185 (R06185_e)
   Phosphate + Dextrin ⇌ g1p + Amylose  (extracellular space)

2296. R06186 (R06186_e)
   Amylose ⇌ Dextrin  (extracellular space)

2297. R06157_e
   H2O + (Glc)1(*)1(Cer)1 ⇌ Ceramide + Dextrin  (extracellular space)

2298. Glycosyl-N-acylsphingosine glycohydrolase (R01501_e)
   H2O + Glycosyl-N-acylsphingosine ⇌ Sugar + Ceramide  (extracellular space)

2299. Oligoglycosylglucosylceramide glycohydrolase (R04118_e)
   H2O + Oligoglycosylglucosylceramide ⇌ Ceramide + Oligoglycosylglucose  (extracellular space)

2300. R06283_e
   H2O + 3'-LM1-NeuGc ⇌ Ceramide + nLc4  (extracellular space)

2301. Sugar-phosphate phosphohydrolase (R00804_e)
   H2O + Sugar phosphate ⇌ Phosphate + Sugar  (extracellular space)

2302. Thioglucoside glucohydrolase (R01237_e)
   H2O + Thioglucoside ⇌ Sugar + Thiol  (extracellular space)

2303. Ubiquitin-C-terminal-thiolester hydrolase (R02418_e)
   H2O + Ubiquitin C-terminal thiolester ⇌ Thiol + Ubiquitin  (extracellular space)

2304. Ubiquitin:protein-lysine N -ligase (AMP-forming) (R03876_e)
   ATP C10H12N5O13P3 + Ubiquitin + Peptidyl-L-lysine ⇌ AMP C10H12N5O7P + Diphosphate + Protein N-ubiquityllysine  (extracellular space)

2305. Calmodulin:ubiquitin ligase (AMP-forming) (R05193_e)
   2 ATP C10H12N5O13P3 + 2 Ubiquitin + Calmodulin ⇌ 2 AMP C10H12N5O7P + 2 Diphosphate + (Ubiquitin)n-calmodulin  (extracellular space)

2306. Protein-N(pai)-phosphohistidine:sugar N(pai)-phosphotransferase (R03076_e)
   Sugar + Protein N-pros-phosphohistidine ⇌ Sugar phosphate + Protein histidine  (extracellular space)

2307. ATP:protein-L-histidine N(pi)-phosphotransferase (R02625_e)
   ATP C10H12N5O13P3 + Protein histidine ⇌ ADP C10H12N5O10P2 + Protein N-pros-phosphohistidine  (extracellular space)

2308. Phosphoenolpyruvate:protein-L-histidine N-pros-phosphotransferase (R02628_e)
   pep + Protein histidine ⇌ pyr + Protein N-pros-phosphohistidine  (extracellular space)

2309. N5-(L-1-carboxyethyl)-L-ornithine:NADP+ oxidoreductase (R00666_e)
   H2O + Nicotinamide adenine dinucleotide phosphate + N5-(L-1-Carboxyethyl)-L-ornithine ⇌ H+ + pyr + Nicotinamide adenine dinucleotide phosphate - reduced + Ornithine  (extracellular space)

2310. Bezoyl-CoA:L-ornithine N-benzoyltransferase (R00664_e)
   Ornithine + 2 Benzoyl-CoA ⇌ 2 Coenzyme A + L-Ornithuric acid  (extracellular space)

2311. L-Ornithine(L-lysine):2-oxoglutarate omega-aminotransferase (R00668_e)
   akg + Ornithine ⇌ glu-L + H2O + 3,4-Dihydro-2H-Pyrrole-2-carboxylate  (extracellular space)

2312. ATP:L-glutamate 1-phosphotransferase (R00241_e)
   glu-L + ATP C10H12N5O13P3 ⇌ ADP C10H12N5O10P2 + L-Glutamyl 1-phosphate  (extracellular space)

2313. L-Glutamate:oxygen oxidoreductase (deaminating) (R00250_e)
   glu-L + H2O + O2 ⇌ akg + h2o2 + NH3  (extracellular space)

2314. 2-Oxoglutarate:NADP+ 2-oxidoreductase (CoA-succinylating) (R00265_e)
   akg + Coenzyme A + Nicotinamide adenine dinucleotide phosphate ⇌ CO2 + H+ + Nicotinamide adenine dinucleotide phosphate - reduced + Succinyl-CoA  (extracellular space)

2315. Succinyl-CoA:3-oxo-acid CoA-transferase (R01780_e)
   Succinyl-CoA + 3-Oxo acid ⇌ succ + 3-Oxoacyl-CoA  (extracellular space)

2316. S-Succinylglutathione hydrolase (R00499_e)
   H2O + S-Succinylglutathione ⇌ Reduced glutathione + succ  (extracellular space)

2317. glutathione:NAD+ oxidoreductase (R00094_e)
   2 Reduced glutathione + Nicotinamide adenine dinucleotide ⇌ H+ + Nicotinamide adenine dinucleotide - reduced + Oxidized glutathione  (extracellular space)

2318. gluthathione:methylarsonate oxidoreductase (R05748_e)
   2 Reduced glutathione + Methylarsonate ⇌ H2O + Oxidized glutathione + Methylarsonite  (extracellular space)

2319. (R)-Lactaldehyde:NAD+ oxidoreductase (glutathione-formylating) (R03082_e)
   Reduced glutathione + Nicotinamide adenine dinucleotide + D-Lactaldehyde ⇌ H+ + Nicotinamide adenine dinucleotide - reduced + (R)-S-Lactoylglutathione  (extracellular space)

2320. Glutathione:poly(4-glutamyl-cysteinyl)glycine (R03956_e)
   Reduced glutathione + [Glu(-Cys)]n-Gly ⇌ gly + [Glu(-Cys)]n+1-Gly  (extracellular space)

2321. Guanidinoacetate amidohydrolase (R00775_e)
   H2O + Guanidinoacetate ⇌ gly + Urea CH4N2O  (extracellular space)

2322. L-Kynurenine:glyoxylote aminotransferase (cyclizing) (R01957_e)
   glx + L Kynurenine C10H12N2O3 ⇌ gly + 4-(2-Aminophenyl)-2,4-dioxobutanoate  (extracellular space)

2323. N-Benzyloxycarbonylglycine urethanehydrolase (R02551_e)
   H2O + N-CBZ-glycine ⇌ CO2 + gly + Phenylcarbinol  (extracellular space)

2324. N(alpha)-Benzyloxycarbonyl-L-leucine urethanehydrolase (R02552_e)
   H2O + N(alpha)-Benzyloxycarbonyl-L-leucine ⇌ CO2 + L-Leucine + Phenylcarbinol  (extracellular space)

2325. Acetyl-CoA:L-leucine N-acetyltransferase (R01089_e)
   Acetyl-CoA + L-Leucine ⇌ Coenzyme A + N-Acetyl-L-leucine  (extracellular space)

2326. rxn12061 (R08411_e)
   L-Leucine ⇌ Isovaleric acid  (extracellular space)

2327. rxn12062 (R08412_e)
   L-Histidine + Isovaleric acid ⇌ Dolichotheline  (extracellular space)

2328. Cetraxate-benzyl-ester benzylhydrolase (R03612_e)
   H2O + Cetraxate benzyl ester ⇌ Phenylcarbinol + Cetraxate  (extracellular space)

2329. Aromatic-amino-acid:glyoxylate aminotransferase (R03121_e)
   glx + Aromatic amino acid ⇌ gly + Aromatic oxo acid  (extracellular space)

2330. Aromatic-amino-acid:2-oxoglutarate aminotransferase (R03120_e)
   akg + Aromatic amino acid ⇌ glu-L + Aromatic oxo acid  (extracellular space)

2331. rxn05793 (R00263_e)
   glu-L ⇌ Poly-gamma-D-glutamate  (extracellular space)

2332. 10-Formyltetrahydrofolate:L-glutamate ligase (ADP-forming) (R01654_e)
   glu-L + ATP C10H12N5O13P3 + 10-Formyltetrahydrofolate ⇌ Phosphate + ADP C10H12N5O10P2 + 10-Formyl-THF-L-glutamate  (extracellular space)

2333. 10-Formyltetrahydrofolyl L-glutamate:L-glutamate gamma-ligase (R05197_e)
   glu-L + ATP C10H12N5O13P3 + 10-Formyl-THF-L-glutamate ⇌ Phosphate + ADP C10H12N5O10P2 + 10-Formyl-THF-polyglutamate  (extracellular space)

2334. N-Long-chain-fatty-acyl-L-glutamate amidohydrolase (R02040_e)
   H2O + N-Long-chain-fatty-acyl-L-glutamate ⇌ glu-L + Long-chain carboxylate  (extracellular space)

2335. Long-chain carboxylate:CoA ligase (AMP-forming) (R00390_e)
   ATP C10H12N5O13P3 + Coenzyme A + Long-chain carboxylate ⇌ AMP C10H12N5O7P + Diphosphate + Acyl-CoA  (extracellular space)

2336. acyl-CoA:NAD+ trans-2-oxidoreductase (R00384_e)
   Nicotinamide adenine dinucleotide + Acyl-CoA ⇌ H+ + Nicotinamide adenine dinucleotide - reduced + trans-2-Enoyl-CoA  (extracellular space)

2337. Acyl-CoA:oxygen 2-oxidoreductase (R00388_e)
   O2 + Acyl-CoA ⇌ h2o2 + trans-2-Enoyl-CoA  (extracellular space)

2338. trans-2,3-didehydroacyl-CoA:NADP+ 4-oxidoreductase (R04319_e)
   Nicotinamide adenine dinucleotide phosphate + trans-2-Enoyl-CoA ⇌ H+ + Nicotinamide adenine dinucleotide phosphate - reduced + trans,trans-2,3,4,5-Tetradehydroacyl-CoA  (extracellular space)

2339. acyl-CoA:NADP+ cis-2-oxidoreductase (R00387_e)
   Nicotinamide adenine dinucleotide phosphate + Acyl-CoA ⇌ H+ + Nicotinamide adenine dinucleotide phosphate - reduced + cis-2,3-Dehydroacyl-CoA  (extracellular space)

2340. (3R)-3-Hydroxyacyl-CoA hydro-lyase (R03224_e)
   (R)-3-Hydroxyacyl-CoA ⇌ H2O + cis-2,3-Dehydroacyl-CoA  (extracellular space)

2341. Acid:CoA ligase (AMP-forming) (R00389_e)
   ATP C10H12N5O13P3 + Coenzyme A + Acid ⇌ AMP C10H12N5O7P + Diphosphate + Acyl-CoA  (extracellular space)

2342. Acyl-CoA:acetate CoA-transferase (R00393_e)
   ac + Acyl-CoA ⇌ Acetyl-CoA + Alkanate  (extracellular space)

2343. Acetyl-CoA:peptide Nalpha-acetyltransferase (R00234_e)
   Peptide + Acetyl-CoA ⇌ Coenzyme A + Nalpha-Acetylpeptide  (extracellular space)

2344. 2-amino-4-ketopentanoate thiolase (R00399_e)
   Acetyl-CoA + D-Alanine ⇌ Coenzyme A + 2-Amino-4-oxopentanoate  (extracellular space)

2345. Acetyl-CoA:L-histidine N-acetyltransferase (R01160_e)
   Acetyl-CoA + L-Histidine ⇌ Coenzyme A + N-Acetyl-L-histidine  (extracellular space)

2346. Acetyl-CoA:citrate CoA-transferase (R01323_e)
   cit + Acetyl-CoA ⇌ ac + (3S)-Citryl-CoA  (extracellular space)

2347. Acetamide amidohydrolase (R00321_e)
   H2O + Acetamide ⇌ ac + NH3  (extracellular space)

2348. Citrate oxaloacetate-lyase ((pro-3S)-CH2COO- -->acetate) (R00362_e)
   cit ⇌ ac + oaa  (extracellular space)

2349. aryl-ester hydrolase (R01241_e)
   ac + Phenol ⇌ H2O + PACT  (extracellular space)

2350. N-Acyl-O-acetylneuraminate O-acetylesterase (R01810_e)
   H2O + N-Acetyl-O-acetylneuraminate ⇌ ac + N-Acetylneuraminate  (extracellular space)

2351. Acetylsalicylate O-acetylhydrolase (R02942_e)
   H2O + Aspirin ⇌ ac + SALC  (extracellular space)

2352. salicylate synthase (R06603_e)
   chor ⇌ pyr + SALC  (extracellular space)

2353. 3-Chloro-D-alanine chloride-lyase (deaminating) (R01031_e)
   H2O + 3-Chloro-D-alanine ⇌ pyr + NH3 + Cl-  (extracellular space)

2354. chloride:hydrogen-peroxide oxidoreductase (R00052_e)
   h2o2 + RH + Cl- ⇌ 2 H2O + RCl  (extracellular space)

2355. rxn05923 (R01032_e)
   cl + pyr + NH3 ⇌ H2O + 3-Chloro-L-alanine  (extracellular space)

2356. 3-Chloro-L-alanine chloride-lyase (adding thioglycolate) (R04003_e)
   3-Chloro-L-alanine + Thioglycolate ⇌ cl + L-Carbocisteine  (extracellular space)

2357. 4-Chlorobenzoate chlorohydrolase (R01307_e)
   H2O + 4-Chlorobenzoate ⇌ cl + H+ + 4hbz  (extracellular space)